One subsystem of blankName (saracardoso/Metabolic_Models), a genome-scale metabolic model of Homo sapiens: 242 reactions (part 1 of 2).

reaction | equation | compartment | EC | gene rule | PMID
Metabolism (Formation/Degradation) of AlaArgCys | 2 H2O + Alanyl-Arginyl-Cysteine => alanine + arginine + cysteine | cytosol | - | - | - Closed in the default model.
Metabolism (Formation/Degradation) of ArgAlaAla | arginine + D-alanyl-D-alanine => H2O + Arginyl-Alanyl-Alanine | cytosol | - | - | - Closed in the default model.
Metabolism (Formation/Degradation) of ArgGlyGly | arginine + Glycyl-Glycine => H2O + Arginyl-Glycyl-Glycine | cytosol | - | - | - Closed in the default model.
Metabolism (Formation/Degradation) of AlaArgGly | 2 H2O + Alanyl-Arginyl-Glycine => alanine + arginine + glycine | cytosol | - | - | - Closed in the default model.
Metabolism (Formation/Degradation) of AlaAsnLeu | 2 H2O + Alanyl-Asparaginyl-Leucine => alanine + asparagine + leucine | cytosol | - | - | - Closed in the default model.
Metabolism (Formation/Degradation) of AlaGlyLys | 2 H2O + Alanyl-Glycyl-Lysine => alanine + glycine + lysine | cytosol | - | - | - Closed in the default model.
Metabolism (Formation/Degradation) of AlaHisAla | 2 H2O + Alanyl-Histidyl-Alanine => 2 alanine + histidine | cytosol | - | - | - Closed in the default model.
Metabolism (Formation/Degradation) of AlaLysThr | 2 H2O + Alanyl-Lysine-Threonine => alanine + lysine + threonine | cytosol | - | - | - Closed in the default model.
Metabolism (Formation/Degradation) of ArgAlaPhe | 2 H2O + Arginyl-Alanine-Phenylalanine => alanine + arginine + phenylalanine | cytosol | - | - | - Closed in the default model.
Metabolism (Formation/Degradation) of ArgAlaThr | 2 H2O + Arginyl-Alanyl-Threonine => alanine + arginine + threonine | cytosol | - | - | - Closed in the default model.
Metabolism (Formation/Degradation) of ArgArg | H2O + Arginyl-Arginine => 2 arginine | cytosol | - | - | - Closed in the default model.
Metabolism (Formation/Degradation) of ArgArgLys | 2 H2O + Arginyl-Arginyl-Lysine => 2 arginine + lysine | cytosol | - | - | - Closed in the default model.
Metabolism (Formation/Degradation) of ArgArgMet | 2 H2O + Arginyl-Arginyl-Metheonine => 2 arginine + methionine | cytosol | - | - | - Closed in the default model.
Metabolism (Formation/Degradation) of ArgCysGly | 2 H2O + Arginyl-Cystinyl-Glycine => arginine + cysteine + glycine | cytosol | - | - | - Closed in the default model.
Metabolism (Formation/Degradation) of ArgCysSer | 2 H2O + Arginyl-Cystinyl-Serine => arginine + cysteine + serine | cytosol | - | - | - Closed in the default model.
Metabolism (Formation/Degradation) of ArgGluGlu | 2 H2O + Arginyl-Glutamyl-Glutamate => arginine + 2 glutamate | cytosol | - | - | - Closed in the default model.
Metabolism (Formation/Degradation) of ArgGluPro | 2 H2O + Arginyl-Glutamyl-Proline => arginine + glutamate + proline | cytosol | - | - | - Closed in the default model.
Metabolism (Formation/Degradation) of ArgHisThr | 2 H2O + Arginyl-Histidyl-Threonine => arginine + histidine + threonine | cytosol | - | - | - Closed in the default model.
Metabolism (Formation/Degradation) of ArgLeuPhe | 2 H2O + Arginyl-Leucyl-Phenylalanine => arginine + leucine + phenylalanine | cytosol | - | - | - Closed in the default model.
Metabolism (Formation/Degradation) of ArgLysAsp | 2 H2O + Arginyl-Lysyl-Aspartate => arginine + aspartate + lysine | cytosol | - | - | - Closed in the default model.
Metabolism (Formation/Degradation) of ArgPheArg | 2 H2O + Arginyl-Phenylalanine-Arginine => 2 arginine + phenylalanine | cytosol | - | - | - Closed in the default model.
Metabolism (Formation/Degradation) of ArgProMet | 2 H2O + Arginyl-Prolyl-Methionine => arginine + methionine + proline | cytosol | - | - | - Closed in the default model.
Metabolism (Formation/Degradation) of ArgProThr | 2 H2O + Arginyl-Prolyl-Threonine => arginine + proline + threonine | cytosol | - | - | - Closed in the default model.
Metabolism (Formation/Degradation) of ArgSerSer | 2 H2O + Arginyl-Seryl-Serine => arginine + 2 serine | cytosol | - | - | - Closed in the default model.
Metabolism (Formation/Degradation) of ArgtyrVal | 2 H2O + Argtyrval => arginine + tyrosine + valine | cytosol | - | - | - Closed in the default model.
Metabolism (Formation/Degradation) of ArgValCys | 2 H2O + Arginyl-Valyl-Cysteine => arginine + cysteine + valine | cytosol | - | - | - Closed in the default model.
Metabolism (Formation/Degradation) of ArgValTrp | 2 H2O + Arginyl-Valyl-Tryptophan => arginine + tryptophan + valine | cytosol | - | - | - Closed in the default model.
Metabolism (Formation/Degradation) of TrpGlyLeu | tryptophan + Glycylleucine => H2O + Tryptophanyl-Glycyl-Leucine | cytosol | - | - | - Closed in the default model.
Metabolism (Formation/Degradation) of TrpGlyPhe | tryptophan + Glycyl-Phenylalanine => H2O + Tryptophanyl-Glycyl-Phenylalanine | cytosol | - | - | - Closed in the default model.
Metabolism (Formation/Degradation) of TrpProGly | tryptophan + L-Prolinylglycine => H+ + H2O + Tryptophanyl-Prolyl-Glycine | cytosol | - | - | - Closed in the default model.
Metabolism (Formation/Degradation) of AsnAsnArg | 2 H2O + Asparaginyl-Asparaginyl-Arginine => arginine + 2 asparagine | cytosol | - | - | - Closed in the default model.
Metabolism (Formation/Degradation) of AsnCysCys | 2 H2O + Asparaginyl-Cysteinyl-Cysteine => asparagine + 2 cysteine | cytosol | - | - | - Closed in the default model.
Metabolism (Formation/Degradation) of AsnMetPro | 2 H2O + Asparaginyl-Methionyl-Proline => asparagine + methionine + proline | cytosol | - | - | - Closed in the default model.
Metabolism (Formation/Degradation) of AsnPheAsp | 2 H2O + Asparaginyl-Phenylalanyl-Aspartate => asparagine + aspartate + phenylalanine | cytosol | - | - | - Closed in the default model.
Metabolism (Formation/Degradation) of AsnPheCys | 2 H2O + Asparaginyl-Phenylalanyl-Cysteine => asparagine + cysteine + phenylalanine | cytosol | - | - | - Closed in the default model.
Metabolism (Formation/Degradation) of AsntyrGly | 2 H2O + Asparaginyl-Tyrosyl-Glycine => asparagine + glycine + tyrosine | cytosol | - | - | - Closed in the default model.
Metabolism (Formation/Degradation) of AsntyrPhe | 2 H2O + Asparaginyl-Tyrosyl-Phenylalanine => asparagine + phenylalanine + tyrosine | cytosol | - | - | - Closed in the default model.
Metabolism (Formation/Degradation) of AsntyrThr | 2 H2O + Asparaginyl-Tyrosyl-Threonine => asparagine + threonine + tyrosine | cytosol | - | - | - Closed in the default model.
Metabolism (Formation/Degradation) of AspAlaArg | 2 H2O + Asparaginyl-Alanyl-Arginine => alanine + arginine + aspartate | cytosol | - | - | - Closed in the default model.
Metabolism (Formation/Degradation) of AspAsnGlu | 2 H2O + Aspartyl-Asparaginyl-Glutamate => asparagine + aspartate + glutamate | cytosol | - | - | - Closed in the default model.
Metabolism (Formation/Degradation) of AspGlu | H2O + Aspartyl-Glutamate => aspartate + glutamate | cytosol | - | - | - Closed in the default model.
Metabolism (Formation/Degradation) of AspGluPro | 2 H2O + Aspartyl-Glutamyl-Proline => aspartate + glutamate + proline | cytosol | - | - | - Closed in the default model.
Metabolism (Formation/Degradation) of AspGluTrp | 2 H2O + Aspartyl-Glutamyl-Tryptophan => aspartate + glutamate + tryptophan | cytosol | - | - | - Closed in the default model.
Metabolism (Formation/Degradation) of AspHisCys | 2 H2O + Aspartyl-Histidyl-Cysteine => aspartate + cysteine + histidine | cytosol | - | - | - Closed in the default model.
Metabolism (Formation/Degradation) of AspHisPro | 2 H2O + Aspartyl-Histidyl-Proline => aspartate + histidine + proline | cytosol | - | - | - Closed in the default model.
Metabolism (Formation/Degradation) of AspLysGlu | 2 H2O + Aspartyl-Lysyl-Glutamate => aspartate + glutamate + lysine | cytosol | - | - | - Closed in the default model.
Metabolism (Formation/Degradation) of AspLysHis | 2 H2O + Aspartyl-Lysyl-Histidine => aspartate + histidine + lysine | cytosol | - | - | - Closed in the default model.
Metabolism (Formation/Degradation) of AspMetAsp | 2 H2O + Aspartyl-Methionyl-Aspartate => 2 aspartate + methionine | cytosol | - | - | - Closed in the default model.
Metabolism (Formation/Degradation) of AspProLys | 2 H2O + Aspartyl-Prolyl-Lysine => aspartate + lysine + proline | cytosol | - | - | - Closed in the default model.
Metabolism (Formation/Degradation) of AspValAsn | 2 H2O + Aspartyl-Valyl-Asparagine => asparagine + aspartate + valine | cytosol | - | - | - Closed in the default model.
Metabolism (Formation/Degradation) of CysAsnMet | 2 H2O + Cystyl-Asparaginyl-Methionine => asparagine + cysteine + methionine | cytosol | - | - | - Closed in the default model.
Metabolism (Formation/Degradation) of CysAspPhe | 2 H2O + Cystyl-Aspartyl-Phenylalanine => aspartate + cysteine + phenylalanine | cytosol | - | - | - Closed in the default model.
Metabolism (Formation/Degradation) of CysCys | H2O + Cystyl-Cysteine => 2 cysteine | cytosol | - | - | - Closed in the default model.
Metabolism (Formation/Degradation) of CysGlnMet | 2 H2O + Cystyl-Glutaminyl-Methionine => cysteine + glutamine + methionine | cytosol | - | - | - Closed in the default model.
Metabolism (Formation/Degradation) of CysGluHis | 2 H2O + Cystyl-Glutamyl-Histidine => cysteine + glutamate + histidine | cytosol | - | - | - Closed in the default model.
Metabolism (Formation/Degradation) of CysGluTrp | 2 H2O + Cystyl-Glutamyl-Tryptophan => cysteine + glutamate + tryptophan | cytosol | - | - | - Closed in the default model.
Metabolism (Formation/Degradation) of CysLeuThr | 2 H2O + Cystyl-Leucyl-Threonine => cysteine + leucine + threonine | cytosol | - | - | - Closed in the default model.
Metabolism (Formation/Degradation) of CysSerMet | 2 H2O + Cystyl-Seryl-Methionine => cysteine + methionine + serine | cytosol | - | - | - Closed in the default model.
Metabolism (Formation/Degradation) of CystyrAsn | 2 H2O + Cystyl-Tyrosyl-Asparagine => asparagine + cysteine + tyrosine | cytosol | - | - | - Closed in the default model.
Metabolism (Formation/Degradation) of GlnAsnGln | 2 H2O + Glutaminyl-Asparaginyl-Glutamine => asparagine + 2 glutamine | cytosol | - | - | - Closed in the default model.
Metabolism (Formation/Degradation) of GlnHisHis | 2 H2O + Glutaminyl-Histidyl-Histidine => glutamine + 2 histidine | cytosol | - | - | - Closed in the default model.
Metabolism (Formation/Degradation) of GlnHisLys | 2 H2O + Glutaminyl-Histidyl-Lysine => glutamine + histidine + lysine | cytosol | - | - | - Closed in the default model.
Metabolism (Formation/Degradation) of GlnLysLys | 2 H2O + Glutaminyl-Lysyl-Lysine => glutamine + 2 lysine | cytosol | - | - | - Closed in the default model.
Metabolism (Formation/Degradation) of GlnLysTrp | 2 H2O + Glutaminyl-Lysyl-Tryptophan => glutamine + lysine + tryptophan | cytosol | - | - | - Closed in the default model.
Metabolism (Formation/Degradation) of GlnProGlu | 2 H2O + Glutaminyl-Prolyl-Glutamate => glutamate + glutamine + proline | cytosol | - | - | - Closed in the default model.
Metabolism (Formation/Degradation) of GlnTrpGlu | 2 H2O + Glutaminyl-Tryptophanyl-Glutamate => glutamate + glutamine + tryptophan | cytosol | - | - | - Closed in the default model.
Metabolism (Formation/Degradation) of GlntyrLeu | 2 H2O + Glutaminyl-Tyrosyl-Leucine => glutamine + leucine + tyrosine | cytosol | - | - | - Closed in the default model.
Metabolism (Formation/Degradation) of GluArgLeu | 2 H2O + Glutaminyl-Arginyl-Leucine => arginine + glutamate + leucine | cytosol | - | - | - Closed in the default model.
Metabolism (Formation/Degradation) of GluAsnLeu | 2 H2O + Glutaminyl-Asparaginyl-Leucine => asparagine + glutamate + leucine | cytosol | - | - | - Closed in the default model.
Metabolism (Formation/Degradation) of GluGlu | H2O + Glutamyl-Glutamate => 2 glutamate | cytosol | - | - | - Closed in the default model.
Metabolism (Formation/Degradation) of GluIleLys | 2 H2O + Glutamyl-Isoleucyl-Lysine => glutamate + isoleucine + lysine | cytosol | - | - | - Closed in the default model.
Metabolism (Formation/Degradation) of GluLeu | H2O + Glutamyl-Leucine => glutamate + leucine | cytosol | - | - | - Closed in the default model.
Metabolism (Formation/Degradation) of GluMet | H2O + Glutamyl-Methionine => glutamate + methionine | cytosol | - | - | - Closed in the default model.
Metabolism (Formation/Degradation) of GluMetHis | 2 H2O + Glutamyl-Methioninyl-Histidine => glutamate + histidine + methionine | cytosol | - | - | - Closed in the default model.
Metabolism (Formation/Degradation) of GluThr | H2O + Glutamyl-Threonine => glutamate + threonine | cytosol | - | - | - Closed in the default model.
Metabolism (Formation/Degradation) of GluThrLys | 2 H2O + Glutamyl-Threonyl-Lysine => glutamate + lysine + threonine | cytosol | - | - | - Closed in the default model.
Metabolism (Formation/Degradation) of GluTrpAla | 2 H2O + Glutamyl-Tryptophanyl-Alanine => alanine + glutamate + tryptophan | cytosol | - | - | - Closed in the default model.
Metabolism (Formation/Degradation) of GlyHisAsn | 2 H2O + Glycyl-Histidyl-Asparagine => asparagine + glycine + histidine | cytosol | - | - | - Closed in the default model.
Metabolism (Formation/Degradation) of GlyHisLys | 2 H2O + Glycyl-Histidyl-Lysine => glycine + histidine + lysine | cytosol | - | - | - Closed in the default model.
Metabolism (Formation/Degradation) of GlyLysCys | 2 H2O + Glycyl-Lysyl-Cysteine => cysteine + glycine + lysine | cytosol | - | - | - Closed in the default model.
Metabolism (Formation/Degradation) of GlyLysPhe | 2 H2O + Glycyl-Lysyl-Phenylalanine => glycine + lysine + phenylalanine | cytosol | - | - | - Closed in the default model.
Metabolism (Formation/Degradation) of GlytyrLys | 2 H2O + Glycyl-Tyrosyl-Lysine => glycine + lysine + tyrosine | cytosol | - | - | - Closed in the default model.
Metabolism (Formation/Degradation) of GlyValHis | 2 H2O + Glycyl-Valyl-Histidine => glycine + histidine + valine | cytosol | - | - | - Closed in the default model.
Metabolism (Formation/Degradation) of HisArgCys | 2 H2O + Histidyl-Arginyl-Cysteine => arginine + cysteine + histidine | cytosol | - | - | - Closed in the default model.
Metabolism (Formation/Degradation) of HisArgSer | 2 H2O + Histidyl-Arginyl-Serine => arginine + histidine + serine | cytosol | - | - | - Closed in the default model.
Metabolism (Formation/Degradation) of HisAsp | H2O + Histidyl-Aspartate => aspartate + histidine | cytosol | - | - | - Closed in the default model.
Metabolism (Formation/Degradation) of HisCysCys | 2 H2O + Histidyl-Cystyl-Cysteine => 2 cysteine + histidine | cytosol | - | - | - Closed in the default model.
Metabolism (Formation/Degradation) of HisGlnAla | 2 H2O + Histidyl-Glutaminyl-Alanine => alanine + glutamine + histidine | cytosol | - | - | - Closed in the default model.
Metabolism (Formation/Degradation) of HisGlu | H2O + Histidyl-Glutamate => glutamate + histidine | cytosol | - | - | - Closed in the default model.
Metabolism (Formation/Degradation) of HisGluGln | 2 H2O + Histidyl-Glutamyl-Glutamine => glutamate + glutamine + histidine | cytosol | - | - | - Closed in the default model.
Metabolism (Formation/Degradation) of HisGlyLys | 2 H2O + Histidyl-Lysyl-Lysine => glycine + histidine + lysine | cytosol | - | - | - Closed in the default model.
Metabolism (Formation/Degradation) of HisHisLys | 2 H2O + Histidyl-Histidyl-Lysine => 2 histidine + lysine | cytosol | - | - | - Closed in the default model.
Metabolism (Formation/Degradation) of HisLysAla | 2 H2O + Histidyl-Lysyl-Alanine => alanine + histidine + lysine | cytosol | - | - | - Closed in the default model.
Metabolism (Formation/Degradation) of HisLysGlu | 2 H2O + Histidyl-Lysyl-Glutamate => glutamate + histidine + lysine | cytosol | - | - | - Closed in the default model.
Metabolism (Formation/Degradation) of HisLysIle | 2 H2O + Histidyl-Lysyl-Isoleucine => histidine + isoleucine + lysine | cytosol | - | - | - Closed in the default model.
Metabolism (Formation/Degradation) of HisLysThr | 2 H2O + Histidyl-Lysyl-Threonine => histidine + lysine + threonine | cytosol | - | - | - Closed in the default model.
Metabolism (Formation/Degradation) of HisLysVal | 2 H2O + Histidyl-Lysyl-Valine => histidine + lysine + valine | cytosol | - | - | - Closed in the default model.
Metabolism (Formation/Degradation) of HisMet | H2O + Histidyl-Methionine => histidine + methionine | cytosol | - | - | - Closed in the default model.
Metabolism (Formation/Degradation) of HisMetGln | 2 H2O + Histidyl-Methionyl-Glutamine => glutamine + histidine + methionine | cytosol | - | - | - Closed in the default model.
Metabolism (Formation/Degradation) of HisPheArg | 2 H2O + Histidyl-Phenylalanyl-Arginine => arginine + histidine + phenylalanine | cytosol | - | - | - Closed in the default model.
Metabolism (Formation/Degradation) of HisProLys | 2 H2O + Histidyl-Prolyl-Lysine => histidine + lysine + proline | cytosol | - | - | - Closed in the default model.
Metabolism (Formation/Degradation) of HisTrpHis | 2 H2O + Histidyl-Tryptophanyl-Histidine => 2 histidine + tryptophan | cytosol | - | - | - Closed in the default model.
Metabolism (Formation/Degradation) of IleArgIle | 2 H2O + Isoleucyl-Arginyl-Isoleucine => arginine + 2 isoleucine | cytosol | - | - | - Closed in the default model.
Metabolism (Formation/Degradation) of IleAsnHis | 2 H2O + Isoleucyl-Asparaginyl-Histidine => asparagine + histidine + isoleucine | cytosol | - | - | - Closed in the default model.
Metabolism (Formation/Degradation) of IleAsp | H2O + Isolecyl-Aspartate => aspartate + isoleucine | cytosol | - | - | - Closed in the default model.
Metabolism (Formation/Degradation) of IleGlnGlu | 2 H2O + Isolecyl-Glutaminyl-Glutamate => glutamate + glutamine + isoleucine | cytosol | - | - | - Closed in the default model.
Metabolism (Formation/Degradation) of IleGlyArg | 2 H2O + Isolecyl-Glycyl-Arginine => arginine + glycine + isoleucine | cytosol | - | - | - Closed in the default model.
Metabolism (Formation/Degradation) of IleProLys | 2 H2O + Isolecyl-Prolyl-Lysine => isoleucine + lysine + proline | cytosol | - | - | - Closed in the default model.
Metabolism (Formation/Degradation) of IleSerArg | 2 H2O + Isolecyl-Seryl-Arginine => arginine + isoleucine + serine | cytosol | - | - | - Closed in the default model.
Metabolism (Formation/Degradation) of IleTrptyr | 2 H2O + Isolecyl-Tryptophanyl-Tyrosine => isoleucine + tryptophan + tyrosine | cytosol | - | - | - Closed in the default model.
Metabolism (Formation/Degradation) of LeuAlaArg | 2 H2O + Leucyl-Alanyl-Arginine => alanine + arginine + leucine | cytosol | - | - | - Closed in the default model.
Metabolism (Formation/Degradation) of LeuAsnAsp | 2 H2O + Leucyl-Asparaginyl-Aspartate => asparagine + aspartate + leucine | cytosol | - | - | - Closed in the default model.
Metabolism (Formation/Degradation) of LeuAspLys | 2 H2O + Leucyl-Aspartyl-Lysine => aspartate + leucine + lysine | cytosol | - | - | - Closed in the default model.
Metabolism (Formation/Degradation) of LeuLeuTrp | 2 H2O + Leucyl-Leucyl-Tryptophan => 2 leucine + tryptophan | cytosol | - | - | - Closed in the default model.
Metabolism (Formation/Degradation) of LeuPro | H2O + Leucyl-Proline => leucine + proline | cytosol | - | - | - Closed in the default model.
Metabolism (Formation/Degradation) of LeuProArg | 2 H2O + Leucyl-Prolyl-Arginine => arginine + leucine + proline | cytosol | - | - | - Closed in the default model.
Metabolism (Formation/Degradation) of LeuSerTrp | 2 H2O + Leucyl-Seryl-Tryptophan => leucine + serine + tryptophan | cytosol | - | - | - Closed in the default model.
Metabolism (Formation/Degradation) of LeuTrp | H2O + Leucyl-Tryptophan => leucine + tryptophan | cytosol | - | - | - Closed in the default model.
Metabolism (Formation/Degradation) of LeuTrpArg | 2 H2O + Leucyl-Tryptophanyl-Arginine => arginine + leucine + tryptophan | cytosol | - | - | - Closed in the default model.
Metabolism (Formation/Degradation) of Leutyrtyr | 2 H2O + Leucyl-Tyrosyl-Tyrosine => leucine + 2 tyrosine | cytosol | - | - | - Closed in the default model.
Metabolism (Formation/Degradation) of LeuVal | H2O + Leucyl-Valine => leucine + valine | cytosol | - | - | - Closed in the default model.
Metabolism (Formation/Degradation) of LysArgLeu | H+ + 2 H2O + Lysyl-Arginyl-Leucine => arginine + leucine + lysine | cytosol | - | - | - Closed in the default model.

Subsystem: Peptide metabolism